Valine, leucine and isoleucine degradation in an organism or community that the file does not name
Subsystem of SRR9220123.asm1 (Gibbons-Lab/2021_microbiome_course_data), a genome-scale metabolic model of an organism or community that the file does not name. It holds 12 reactions and 18 genes.
The model file names no subsystems; reactions are grouped by the subsystem or pathway that their identifiers have in BiGG, VMH, KEGG or MetaCyc, so a group may be only a fragment of its pathway.

1. Methylcrotonoyl-CoA carboxylase (MCCC), EC 6.4.1.4
   3-Methylbut-2-enoyl-CoA + ATP + Bicarbonate → 3-Methylglutaconyl-CoA + ADP + H+ + Phosphate  (cytosol)
   Genes: k141_142_41

2. Methylglutaconyl-CoA hydratase (MGCH), EC 4.2.1.18
   3-Methylglutaconyl-CoA + H2O ⇌ Hydroxymethylglutaryl CoA  (cytosol)
   Genes: k141_192_25 or k141_71_57

3. MCTC_1
   3-Methylbut-2-enoyl-CoA + ATP + Bicarbonate → 3-Methylglutaconyl-CoA + ADP + Phosphate + H+  (cytosol)
   Genes: k141_74_61

4. 2-oxoisovalerate dehydrogenase (acylating; 4-methyl-2-oxopentaoate) (OIVD1r), EC 1.2.1.25
   4-Methyl-2-oxopentanoate + CoA + NAD+ ⇌ CO2 + Isovaleryl-CoA + NADH  (cytosol)
   Genes: (k141_167_178 and k141_167_179) or (k141_167_178 and k141_9_13) or (k141_19_42 and k141_9_13)

5. 2-oxoisovalerate dehydrogenase (acylating; 3-methyl-2-oxobutanoate) (OIVD2), EC 1.2.1.25
   3-Methyl-2-oxobutanoate + CoA + NAD+ → CO2 + Isobutyryl-CoA + NADH  (cytosol)
   Genes: (k141_167_178 and k141_167_179) or (k141_167_178 and k141_9_13) or (k141_19_42 and k141_9_13)

6. R02661 (FADE233)
   FAD + Isobutyryl-CoA ⇌ 2-Methylprop-2-enoyl-CoA + FADH2  (cytosol)
   Genes: k141_182_103

7. 3-hydroxyacyl-CoA dehydratase (3-hydroxyisobutyryl-CoA) (mitochondria) (ECOAH12), EC 4.2.1.17
   2-Methylprop-2-enoyl-CoA + H2O → (S)-3-Hydroxyisobutyryl-CoA  (cytosol)
   Genes: k141_192_24 or k141_192_25 or k141_195_115

8. 2-oxoisovalerate dehydrogenase (acylating; 3-methyl-2-oxopentanoate) (OIVD3), EC 1.2.1.25
   (S)-3-Methyl-2-oxopentanoate + CoA + NAD+ → 2-Methylbutanoyl-CoA + CO2 + NADH  (cytosol)
   Genes: (k141_167_178 and k141_167_179) or (k141_167_178 and k141_9_13) or (k141_19_42 and k141_9_13)

9. 2-oxoisovalerate dehydrogenase (acylating; 3-methyl-2-oxopentanoate) (ACOADH1), EC 1.3.99.3
   2-Methylbutanoyl-CoA + FAD → Trans-2-Methylbut-2-enoyl-CoA + FADH2  (cytosol)
   Genes: k141_182_103

10. 2 Methylprop 2 enoyl CoA  2 Methylbut 2 enoyl CoA (ECOAH9ir), EC 4.2.1.17
   Trans-2-Methylbut-2-enoyl-CoA + H2O → (S)-3-Hydroxy-2-methylbutyryl-CoA  (cytosol)
   Genes: k141_192_24 or k141_192_25 or k141_195_115

11. 3 hydroxyacyl CoA dehydrogenase  2 Methylacetoacetyl CoA (HACD9), EC 1.1.1.178, 1.1.1.35
   (S)-3-Hydroxy-2-methylbutyryl-CoA + NAD+ ⇌ 2-Methyl-3-acetoacetyl-CoA + H+ + NADH  (cytosol)
   Genes: k141_192_26 or k141_74_76 or k141_75_48

12. 2-Methylacetyl-CoA thiolase (MACCOAT), EC 2.3.1.16, 2.3.1.9
   2-Methyl-3-acetoacetyl-CoA + CoA → Acetyl-CoA + Propanoyl-CoA  (cytosol)
   Genes: k141_109_125 or k141_192_28 or k141_195_35 or k141_74_75